One subsystem of AGORA2 Enterococcus faecalis ERV37, a genome-scale metabolic model of Enterococcus faecalis ERV37, version 2.01: 32 reactions and 28 genes.

reaction | equation | compartment | EC | gene rule | PMID
5-Amino-4-imidazole carboxylate synthase | 5-Aminoimidazole + CO2 <=> 4-Amino-5-imidazolecarboxylic acid + H+ | cytosol | - | WP_002355939.1 | -
alcophosphamide:NAD+ oxidoreductase | Aldophosphamide + H+ + NADH <=> Alcophosphamide + NAD+ | cytosol | - | HMPREF1333_RS07050 or WP_002359028.1 or WP_002382342.1 or HMPREF1333_RS18805 or HMPREF1333_RS16380 | -
2-carboxybenzaldehyde dehydrogenase | H2O + NAD+ + o-Formylbenzoic acid <=> 2 H+ + NADH + Phthalate | cytosol | - | WP_002382160.1 or HMPREF1333_RS08495 | -
3-Carboxy-2-hydroxymuconate semialdehyde decarboxylase | 2-Hydroxymuconate semialdehyde + CO2 <=> 3-Carboxy-2-hydroxymuconate semialdehyde + H+ | cytosol | - | WP_002355939.1 | -
cyclic-imide amidohydrolase (decyclicizing) | H2O + 2,5-Pyrroledione <=> H+ + Maleamate | cytosol | - | WP_002382662.1 or HMPREF1333_RS11675 | -
Bis(4-chlorophenyl)methane carboxylase | Bis(4-chlorophenyl)methane + CO2 <=> Bis(4-chlorophenyl)acetate + H+ | cytosol | - | WP_002355939.1 | -
cis-3-Chloro-2-propene-1-ol:NAD+ oxidoreductase | cis-3-Chloro-2-propene-1-ol + NAD+ <=> cis-3-Chloroallyl aldehyde + H+ + NADH | cytosol | - | HMPREF1333_RS07050 or WP_002359028.1 or WP_002382342.1 or HMPREF1333_RS18805 or HMPREF1333_RS16380 | -
Cyromazine hydrolase | Cyclopropylmelamine + H2O + H+ <=> N-Cyclopropylammeline + Ammonium | cytosol | - | HMPREF1333_RS12775 | -
N-Cyclopropylammeline Hydrolase | N-Cyclopropylammeline + H2O + H+ <=> N-Cyclopropylammelide + Ammonium | cytosol | - | HMPREF1333_RS12775 | -
N-Cyclopropylammelide Hydrolase | N-Cyclopropylammelide + H2O + H+ <=> Cyanuric acid + Cyclopropylamine | cytosol | - | HMPREF1333_RS12775 | -
Cephalosporin-C acetylhdrolase | Cephalosporin C + H2O <=> Acetate + Deacetylcephalosporin C + H+ | cytosol | - | WP_002383919.1 | -
Dichloromethane chloride-lyase (chloride-hydrolysing) | Dichloromethane + H2O <=> 2 Hydrochloric Acid + formaldehyde | cytosol | - | HMPREF1333_RS10980 or WP_002382554.1 | -
formaldehyde:NAD+ oxidoreductase (mycothiol-formylating) | formaldehyde + Mycothiol + NAD+ <=> H+ + NADH + S-Formylmycothiol | cytosol | - | WP_002382160.1 or HMPREF1333_RS08495 | -
5-deoxy-5-fluorocytidine aminohydrolase | 5-Deoxy-5-fluorocytidine + H2O + H+ <=> 5-Deoxy-5-fluorouridine + Ammonium | cytosol | - | HMPREF1333_RS04125 | -
N-Formimino-L-aspartate hydroxylase | N-Formimino-L-aspartate <=> H2O + Imidazolone acetate | cytosol | - | HMPREF1333_RS09140 or HMPREF1333_RS04395 | -
N-Formimino-L-aspartate iminohydrolase | H2O + N-Formimino-L-aspartate <=> N-Formyl-L-aspartate + Ammonium | cytosol | - | HMPREF1333_RS09080 | -
5-fluorouridine monophosphate:diphosphate phospho-alpha-D-ribosyl-transferase | 5-Fluorouracil + H+ + 5-Phospho-alpha-D-ribose 1-diphosphate <=> 5-Fluorouridine monophosphate + Diphosphate | cytosol | - | WP_002382407.1 or HMPREF1333_RS19500 | -
2-Hydroxy-cyclohexan-1-one amidohydrolase | epsilon-Caprolactam + H2O <=> 6-Aminohexanoate | cytosol | - | HMPREF1333_RS04395 or HMPREF1333_RS09140 | -
2-Hydroxyisophthalate Decarboxylase | H+ + 2-Hydroxy-1,3-benzenedicarboxylic acid <=> CO2 + Salicylic acid, o-Hydroxybenzoic acid | cytosol | - | WP_002355939.1 | -
Trichloroethanol:NAD+ Oxidoreductase | Chloral Hydrate + H+ + NADH => Trichloroethanol + H2O + NAD+ | cytosol | 1.1.1.1 | HMPREF1333_RS16380 or WP_002382342.1 or HMPREF1333_RS18805 or WP_002359028.1 or HMPREF1333_RS07050 | -
4-Hydroxymethylsalicylaldehyde: NAD+ Oxidoreductase | 2-Hydroxy-4-hydroxymethyl-benzaldehyde + H2O + NAD+ <=> 4-Hydroxymethylsalicylate + 2 H+ + NADH | cytosol | - | WP_002382160.1 or HMPREF1333_RS08495 | -
1-Hydroxy-2-naphthaldehyde: NAD+ Oxidoreductase | 1-Hydroxy-2-naphthaldehyde + H2O + NAD+ <=> 1-Hydroxy-2-naphthoate + 2 H+ + NADH | cytosol | - | WP_002382160.1 or HMPREF1333_RS08495 | -
4-hydroxy-5-phenyltetrahydro-1,3-oxazin-2-one:NAD+ oxidoreductase | 4-Hydroxy-5-phenyltetrahydro-1,3-oxazin-2-one + NAD+ <=> 5-Phenyl-1,3-oxazinane-2,4-dione + H+ + NADH | cytosol | - | HMPREF1333_RS07050 or WP_002359028.1 or WP_002382342.1 or HMPREF1333_RS18805 or HMPREF1333_RS16380 | -
ATP:5-methyldeoxycytidine-5-phosphate phosphotransferase | ATP + Deoxy-5-methylcytidylate <=> 5-Methyldeoxycytidine diphosphate + ADP | cytosol | - | WP_002356761.1 | -
3-Methylsalicylaldehyde: NAD+ Oxidoreductase | H2O + 2-Hydroxy-3-methylbenzaldehyde + NAD+ <=> 3-Methylsalicylate + 2 H+ + NADH | cytosol | - | WP_002382160.1 or HMPREF1333_RS08495 | -
1-Naphthaldehyde: NAD+ Oxidoreductase | 1-Naphthaldehyde + H2O + NAD+ <=> alpha-Naphthoic acid + 2 H+ + NADH | cytosol | - | WP_002382160.1 or HMPREF1333_RS08495 | -
2-Naphthaldehyde: NAD+ Oxidoreductase | 2-Naphthaldehyde + H2O + NAD+ <=> beta-Naphthoic acid + 2 H+ + NADH | cytosol | - | HMPREF1333_RS08495 or WP_002382160.1 | -
2-phenyl-1,3-propanediol monocarbamate:NAD+ oxidoreductase | 2-Phenyl-1,3-propanediol monocarbamate + NAD+ <=> 3-Carbamoyl-2-phenylpropionaldehyde + H+ + NADH | cytosol | - | HMPREF1333_RS07050 or WP_002359028.1 or WP_002382342.1 or HMPREF1333_RS18805 or HMPREF1333_RS16380 | -
ATP:streptomycin 6-phosphotransferase | ATP + Streptomycin <=> ADP + Streptomycin 6-phosphate | cytosol | - | WP_002355594.1 or HMPREF1333_RS15830 | -
trans-3-Chloro-2-propene-1-ol:NAD+ oxidoreductase | NAD+ + trans-3-Chloro-2-propene-1-ol <=> H+ + NADH + trans-3-Chloroallyl aldehyde | cytosol | - | HMPREF1333_RS18805 or WP_002382342.1 or HMPREF1333_RS16380 or HMPREF1333_RS07050 or WP_002359028.1 | -
6-thioinosine 5-monophosphate:NAD+ oxidoreductase | 6-Thioinosine 5-monophosphate + H2O + NAD+ <=> 6-Thioxanthine 5-monophosphate + H+ + NADH | cytosol | - | WP_002355966.1 | -
ATP:viomycin O-phosphotransferase | ATP + Viomycin <=> ADP + H+ + O-Phosphoviomycin | cytosol | - | WP_002383001.1 or WP_002356498.1 or WP_002383476.1 or HMPREF1333_RS12600 | -

Genes: WP_002355939.1, HMPREF1333_RS07050, WP_002359028.1, WP_002382342.1, HMPREF1333_RS18805, HMPREF1333_RS16380, WP_002382160.1, HMPREF1333_RS08495, WP_002382662.1, HMPREF1333_RS11675, HMPREF1333_RS12775, WP_002383919.1, HMPREF1333_RS10980, WP_002382554.1, HMPREF1333_RS04125, HMPREF1333_RS09140, HMPREF1333_RS04395, HMPREF1333_RS09080, WP_002382407.1, HMPREF1333_RS19500, WP_002356761.1, WP_002355594.1, HMPREF1333_RS15830, WP_002355966.1, WP_002383001.1, WP_002356498.1, WP_002383476.1, HMPREF1333_RS12600

Subsystem: Xenobiotics metabolism